Carbon fixation in photosynthetic organisms in Candidatus Kinetoplastibacterium oncopeltii TCC290E
Subsystem of Path2Models BMID000000142710, a genome-scale metabolic model of Candidatus Kinetoplastibacterium oncopeltii TCC290E. It holds 15 reactions and 10 genes.
The model assigns no subsystems; reactions are grouped by the KEGG pathway of their KEGG reaction, so a group may be only a fragment of its pathway. Arrows are two-way because the pipeline did not curate directions.

1. D-fructose-1,6-bisphosphate D-glyceraldehyde-3-phosphate-lyase (glycerone-phosphate-forming) (MNXR2184_i), EC 4.1.2.13
   D-fructofuranose 1,6-bisphosphate(4-) <=> D-glyceraldehyde 3-phosphate + glycerone phosphate  (intracellular)
   Genes: CONE_0348

2. D-glyceraldehyde-3-phosphate:NAD+ oxidoreductase (phosphorylating) (MNXR2549_i), EC 1.2.1.12, 1.2.1.13, 1.2.1.59
   H(+) + NADH(2-) + 3-phosphonato-D-glyceroyl phosphate(4-) <=> D-glyceraldehyde 3-phosphate + NAD(+) + phosphate  (intracellular)
   Genes: CONE_0344

3. D-glyceraldehyde-3-phosphate aldose-ketose-isomerase (MNXR5115_i), EC 5.3.1.1
   glycerone phosphate <=> D-glyceraldehyde 3-phosphate  (intracellular)
   Genes: CONE_0766

4. Sedoheptulose-7-phosphate:D-glyceraldehyde-3-phosphate glycolaldehyde transferase (MNXR56324_i), EC 2.2.1.1
   sedoheptulose 7-phosphate(2-) + D-glyceraldehyde 3-phosphate <=> D-xylulose 5-phosphate(2-) + D-ribose 5-phosphate  (intracellular)
   Genes: CONE_0343

5. D-ribose-5-phosphate aldose-ketose-isomerase (MNXR55894_i), EC 5.3.1.20, 5.3.1.6
   D-ribulose 5-phosphate(2-) <=> D-ribose 5-phosphate  (intracellular)
   Genes: CONE_0409

6. D-Ribulose-5-phosphate 3-epimerase (MNXR4653_i), EC 5.1.3.1
   D-xylulose 5-phosphate(2-) <=> D-ribulose 5-phosphate(2-)  (intracellular)
   Genes: CONE_0253

7. D-Fructose 6-phosphate:D-glyceraldehyde-3-phosphate glycolaldehyde transferase (MNXR35646_i), EC 2.2.1.1
   D-xylulose 5-phosphate(2-) + D-erythrose 4-phosphate(2-) <=> D-glyceraldehyde 3-phosphate + beta-D-fructofuranose 6-phosphate(2-)  (intracellular)
   Genes: CONE_0343

8. D-glyceraldehyde-3-phosphate:NADP+ oxidoreductase (phosphorylating) (MNXR2550_i), EC 1.2.1.13, 1.2.1.59
   H(+) + 3-phosphonato-D-glyceroyl phosphate(4-) + NADPH <=> NADP(+) + D-glyceraldehyde 3-phosphate + phosphate  (intracellular)
   Genes: CONE_0344

9. (S)-Malate:NADP+ oxidoreductase(oxaloacetate-decarboxylating) (MNXR3471_i), EC 1.1.1.38, 1.1.1.39, 1.1.1.40, 4.1.1.3
   CO(2) + pyruvate + NADPH <=> NADP(+) + (S)-malate  (intracellular)
   Genes: CONE_0683

10. (S)-malate:NAD+ oxidoreductase (decarboxylating) (MNXR3470_i), EC 1.1.1.38, 1.1.1.39, 1.1.1.40, 4.1.1.3
   NAD(+) + (S)-malate <=> NADH(2-) + CO(2) + pyruvate  (intracellular)
   Genes: CONE_0683

11. phosphate:oxaloacetate carboxy-lyase (adding phosphate;phosphoenolpyruvate-forming) (MNXR4381_i), EC 4.1.1.31
   H(+) + oxaloacetate + phosphate <=> CO(2) + H2O + phosphoenolpyruvate  (intracellular)
   Genes: CONE_0289

12. ATP:oxaloacetate carboxy-lyase (transphosphorylating;phosphoenolpyruvate-forming) (MNXR4383_i), EC 4.1.1.49
   CO(2) + ADP + phosphoenolpyruvate <=> ATP + oxaloacetate  (intracellular)
   Genes: CONE_0289

13. D-Fructose-1,6-bisphosphate 1-phosphohydrolase (MNXR39683_i), EC 3.1.3.11
   H2O + D-fructofuranose 1,6-bisphosphate(4-) <=> beta-D-fructofuranose 6-phosphate(2-) + phosphate  (intracellular)
   Genes: CONE_0598

14. Sedoheptulose 1,7-bisphosphate D-glyceraldehyde-3-phosphate-lyase (MNXR2186_i), EC 4.1.2.-, 4.1.2.13
   D-erythrose 4-phosphate(2-) + glycerone phosphate <=> sedoheptulose 1,7-bisphosphate(4-)  (intracellular)
   Genes: CONE_0348

15. ATP:3-phospho-D-glycerate 1-phosphotransferase (MNXR4189_i), EC 2.7.2.3
   3-phosphonato-D-glyceroyl phosphate(4-) + ADP <=> 3-phospho-D-glycerate + ATP  (intracellular)
   Genes: CONE_0345

Genes: CONE_0348, CONE_0344, CONE_0766, CONE_0598, CONE_0345, CONE_0343, CONE_0409, CONE_0253, CONE_0289, CONE_0683